Citrate cycle (TCA cycle) in Pyrococcus furiosus COM1
Subsystem of Path2Models BMID000000142275, a genome-scale metabolic model of Pyrococcus furiosus COM1. It holds 21 reactions and 23 genes.
The model assigns no subsystems; reactions are grouped by the KEGG pathway of their KEGG reaction, so a group may be only a fragment of its pathway. Arrows are two-way because the pipeline did not curate directions.

- H(+) + oxalatosuccinate(3-) <=> CO(2) + 2-oxoglutarate in the intracellular. oxalosuccinate carboxy-lyase (2-oxoglutarate-forming) (EC 1.1.1.41, 1.1.1.42, 4.1.1.-), encoded by PFC_RS00070 [PFC_00070].
- 2 H(+) + CO(2) + 2 reduced ferredoxin + succinyl-CoA(5-) <=> CoA + 2 oxidized ferredoxin + 2-oxoglutarate in the intracellular. 2-oxoglutarate:ferredoxin oxidoreductase (decarboxylating) (EC 1.2.7.3), encoded by PFC_RS02870 [PFC_02925] or PFC_RS02875 [PFC_02930] or PFC_RS09615 [PFC_09725] or PFC_RS09620 [PFC_09730] or PFC_RS09625 [PFC_09735] or PFC_RS09630 [PFC_09740] or PFC_RS09635 [PFC_09745] or PFC_RS09640 [PFC_09750] or PFC_RS09645 [PFC_09755].
- NAD(+) + isocitrate(3-) <=> NADH(2-) + CO(2) + 2-oxoglutarate in the intracellular. Isocitrate:NAD+ oxidoreductase (decarboxylating) (EC 1.1.1.286, 1.1.1.41), encoded by PFC_RS00070 [PFC_00070].
- 2 H(+) + 2-oxoglutarate + Thiamine diphosphate <=> CO(2) + 3-Carboxy-1-hydroxypropyl-ThPP in the intracellular. R00621 (EC 1.2.4.2), encoded by PFC_RS02870 [PFC_02925] or PFC_RS02875 [PFC_02930] or PFC_RS09615 [PFC_09725] or PFC_RS09620 [PFC_09730] or PFC_RS09625 [PFC_09735] or PFC_RS09630 [PFC_09740] or PFC_RS09635 [PFC_09745] or PFC_RS09640 [PFC_09750] or PFC_RS09645 [PFC_09755].
- [Dihydrolipoyllysine-residue succinyltransferase] S-succinyldihydrolipoyllysine + Thiamine diphosphate <=> 3-Carboxy-1-hydroxypropyl-ThPP + Enzyme N6-(lipoyl)lysine in the intracellular. R03316 (EC 1.2.4.2), encoded by PFC_RS02870 [PFC_02925] or PFC_RS02875 [PFC_02930] or PFC_RS09615 [PFC_09725] or PFC_RS09620 [PFC_09730] or PFC_RS09625 [PFC_09735] or PFC_RS09630 [PFC_09740] or PFC_RS09635 [PFC_09745] or PFC_RS09640 [PFC_09750] or PFC_RS09645 [PFC_09755].
- H(+) + NADH(2-) + Enzyme N6-(lipoyl)lysine <=> dihydrolipoylprotein + NAD(+) in the intracellular. enzyme N6-(dihydrolipoyl)lysine:NAD+ oxidoreductase (EC 1.8.1.4), encoded by PFC_RS02870 [PFC_02925] or PFC_RS02875 [PFC_02930] or PFC_RS09615 [PFC_09725] or PFC_RS09620 [PFC_09730] or PFC_RS09625 [PFC_09735] or PFC_RS09630 [PFC_09740] or PFC_RS09635 [PFC_09745] or PFC_RS09640 [PFC_09750] or PFC_RS09645 [PFC_09755] or porB [PFC_04055] or porA [PFC_04060] or porD [PFC_04065] or PFC_RS03945 [PFC_04070] or porA [PFC_04075] or PFC_RS03960 [PFC_04085].
- dihydrolipoylprotein + succinyl-CoA(5-) <=> CoA + [Dihydrolipoyllysine-residue succinyltransferase] S-succinyldihydrolipoyllysine in the intracellular. succinyl-CoA:enzyme N6-(dihydrolipoyl)lysine S-succinyltransferase (EC 2.3.1.61), encoded by PFC_RS02870 [PFC_02925] or PFC_RS02875 [PFC_02930] or PFC_RS09615 [PFC_09725] or PFC_RS09620 [PFC_09730] or PFC_RS09625 [PFC_09735] or PFC_RS09630 [PFC_09740] or PFC_RS09635 [PFC_09745] or PFC_RS09640 [PFC_09750] or PFC_RS09645 [PFC_09755].
- dihydrolipoylprotein + acetyl-CoA(4-) <=> CoA + [Dihydrolipoyllysine-residue acetyltransferase] S-acetyldihydrolipoyllysine in the intracellular. acetyl-CoA:enzyme N6-(dihydrolipoyl)lysine S-acetyltransferase (EC 2.3.1.12), encoded by porB [PFC_04055] or porA [PFC_04060] or porD [PFC_04065] or PFC_RS03945 [PFC_04070] or porA [PFC_04075] or PFC_RS03960 [PFC_04085].
- H(+) + [Dihydrolipoyllysine-residue acetyltransferase] S-acetyldihydrolipoyllysine + Thiamine diphosphate <=> 2-Hydroxyethyl-ThPP + Enzyme N6-(lipoyl)lysine in the intracellular. R03270 (EC 1.2.4.1), encoded by porB [PFC_04055] or porA [PFC_04060] or porD [PFC_04065] or PFC_RS03945 [PFC_04070] or porA [PFC_04075] or PFC_RS03960 [PFC_04085].
- H(+) + H(+) + pyruvate + Thiamine diphosphate <=> CO(2) + 2-Hydroxyethyl-ThPP in the intracellular. pyruvate:thiamin diphosphate acetaldehydetransferase (decarboxylating) (EC 1.2.4.1, 2.2.1.6, 4.1.1.1), encoded by ilvB [PFC_03895] or porB [PFC_04055] or porA [PFC_04060] or porD [PFC_04065] or PFC_RS03945 [PFC_04070] or porA [PFC_04075] or PFC_RS03960 [PFC_04085].
- H(+) + oxaloacetate + GTP <=> CO(2) + GDP(2-) + phosphoenolpyruvate in the intracellular. GTP:oxaloacetate carboxy-lyase (adding GTP;phosphoenolpyruvate-forming) (EC 4.1.1.32), encoded by PFC_RS00510 [PFC_00510] or ppcA [PFC_08705].
- H(+) + CO(2) + phosphoenolpyruvate + IDP <=> ITP(3-) + oxaloacetate in the intracellular. ITP:oxaloacetate carboxy-lyase (adding ITP; phosphoenolpyruvate-forming) (EC 4.1.1.32, 4.1.1.49), encoded by PFC_RS00510 [PFC_00510] or ppcA [PFC_08705].
- H2O + acetyl-CoA(4-) + oxaloacetate <=> H(+) + CoA + citrate in the intracellular. acetyl-CoA:oxaloacetate C-acetyltransferase (thioester-hydrolysing) (EC 2.3.3.1, 2.3.3.3, 4.1.3.7), encoded by gltA [PFC_00075].
- H2O + cis-aconitate(3-) <=> citrate in the intracellular. citrate hydro-lyase (cis-aconitate-forming) (EC 4.2.1.3, 4.2.1.4), encoded by acnA [PFC_00065].
- CoA + citrate + ATP <=> acetyl-CoA(4-) + oxaloacetate + ADP + phosphate in the intracellular. acetyl-CoA:oxaloacetate C-acetyltransferase [(pro-S)-carboxymethyl-forming, ADP-phosphorylating] (EC 2.3.3.8, 4.1.3.6), encoded by gltA [PFC_00075].
- H(+) + CO(2) + reduced ferredoxin + acetyl-CoA(4-) <=> CoA + oxidized ferredoxin + pyruvate in the intracellular. pyruvate:ferredoxin 2-oxidoreductase (CoA-acetylating) (EC 1.2.7.-, 1.2.7.1), encoded by porB [PFC_04055] or porA [PFC_04060] or porD [PFC_04065] or PFC_RS03945 [PFC_04070] or porA [PFC_04075] or PFC_RS03960 [PFC_04085].
- pyruvate + ATP + bicarbonate <=> H(+) + oxaloacetate + ADP + phosphate in the intracellular. Pyruvate:carbon-dioxide ligase (ADP-forming) (EC 6.4.1.1), encoded by PFC_RS02510 [PFC_02530].
- CO(2) + ADP + phosphoenolpyruvate <=> ATP + oxaloacetate in the intracellular. ATP:oxaloacetate carboxy-lyase (transphosphorylating;phosphoenolpyruvate-forming) (EC 4.1.1.49), encoded by PFC_RS00510 [PFC_00510] or ppcA [PFC_08705].
- H(+) + oxalatosuccinate(3-) + NADPH <=> NADP(+) + isocitrate(3-) in the intracellular. Isocitrate:NADP+ oxidoreductase (EC 1.1.1.42), encoded by PFC_RS00070 [PFC_00070].
- H2O + cis-aconitate(3-) <=> isocitrate(3-) in the intracellular. isocitrate hydro-lyase (cis-aconitate-forming) (EC 4.2.1.3), encoded by acnA [PFC_00065].
- H2O + fumarate(2-) <=> (S)-malate in the intracellular. (S)-malate hydro-lyase (fumarate-forming) (EC 4.2.1.2), encoded by PFC_RS09710 [PFC_09825] or PFC_RS09715 [PFC_09830].